Glycerolipid metabolism in Chlamydia trachomatis L2b/Ams5
Subsystem of Path2Models BMID000000142686, a genome-scale metabolic model of Chlamydia trachomatis L2b/Ams5. It holds 2 reactions and 7 genes.
The model assigns no subsystems; reactions are grouped by the KEGG pathway of their KEGG reaction, so a group may be only a fragment of its pathway. Arrows are two-way because the pipeline did not curate directions.

1. acyl-CoA:1-acyl-sn-glycerol-3-phosphate 2-O-acyltransferase, EC 2.3.1.51
   a 1,2-diacylglycerol-3-phosphate + CoA <=> 1-acyl-sn-glycerol 3-phosphate + acyl-CoA  (intracellular)
   Genes: L2BAMS5_00473 or L2BAMS5_00824 or MetaCyc_GJU4_480_MONOMER or MetaCyc_GJU4_824_MONOMER

2. acyl-CoA:sn-glycerol-3-phosphate 1-O-acyltransferase, EC 2.3.1.15
   CoA + 1-acyl-sn-glycerol 3-phosphate <=> acyl-CoA + sn-glycerol 3-phosphate(2-)  (intracellular)
   Genes: L2BAMS5_00858 or L2BAMS5_00863 or MetaCyc_GJU4_858_MONOMER

Genes: L2BAMS5_00473, L2BAMS5_00824, MetaCyc_GJU4_480_MONOMER, MetaCyc_GJU4_824_MONOMER, L2BAMS5_00858, L2BAMS5_00863, MetaCyc_GJU4_858_MONOMER